Cardiolipin Biosynthesis CL(i-14:0/i-13:0/i-18:0/a-15:0)[rac] (SMP0558683)

Organism: Bos taurus
Category: Metabolite Pathway / Metabolic
Propagated by homology from SMP0386370

Reactions among these elements
1. Dihydroxyacetone phosphate + NADH => Glycerol 3-phosphate + NAD; catalyst: Glycerol-3-phosphate dehydrogenase [NAD(+)], cytoplasmic (GPD1)
2. Isotetradecanoyl-CoA + Glycerol 3-phosphate => Coenzyme A + LysoPA(i-14:0/0:0); catalyst: Glycerol-3-phosphate acyltransferase
3. LysoPA(i-14:0/0:0) + Isotridecanoyl-CoA => PA(i-14:0/i-13:0) + Coenzyme A; catalyst: 1-Acyl-sn-glycerol-3-phosphate acyltransferase epsilon
4. Cytidine triphosphate + PA(i-14:0/i-13:0) => Pyrophosphate + CDP-DG(i-14:0/i-13:0); catalyst: Phosphatidate cytidylyltransferase 2
5. CDP-DG(i-14:0/i-13:0) + Glycerol 3-phosphate => PGP(i-14:0/i-13:0) + Cytidine monophosphate; catalyst: CDP-diacylglycerol--glycerol-3-phosphate 3-phosphatidyltransferase, mitochondrial

Proteins
Glycerol-3-phosphate dehydrogenase [NAD(+)], cytoplasmic (GPD1, Q5EA88); Glycerol-3-phosphate dehydrogenase [NAD(+)], cytoplasmic (GPD1, Q2HJE6); Phosphatidate cytidylyltransferase 2 (CDS2, A0JNC1); CDP-diacylglycerol--glycerol-3-phosphate 3-phosphatidyltransferase, mitochondrial (PGS1, Q2KJ28); Glycerol-3-phosphate acyltransferase; 1-Acyl-sn-glycerol-3-phosphate acyltransferase epsilon; Phosphatidylglycerophosphatase and protein-tyrosine phosphatase 1; Cardiolipin synthase

Genes in the diagram
GPAM, AGPAT4, PTPMT1, CRLS1

Metabolites
CDP-DG(i-14:0/i-13:0); CDP-DG(i-18:0/a-15:0); Coenzyme A; Cytidine monophosphate; Cytidine triphosphate; Dihydroxyacetone phosphate; Glycerol 3-phosphate; Hydrogen Ion; Isotetradecanoyl-CoA; Isotridecanoyl-CoA; LysoPA(i-14:0/0:0); NAD; NADH; PA(i-14:0/i-13:0); PG(16:0/16:0); PGP(i-14:0/i-13:0); Phosphate; Pyrophosphate; Water

Description
Cardiolipin (CL) is an important component of the inner mitochondrial membrane where it constitutes about 20% of the total lipid composition. It is essential for the optimal function of numerous enzymes that are involved in mitochondrial energy metabolism (Wikipedia). Cardiolipin biosynthesis occurs mainly in the mitochondria, but there also exists an alternative synthesis route for CDP-diacylglycerol that takes place in the endoplasmic reticulum. This second route may supplement this pathway. All membrane-localized enzymes are coloured dark green in the image. First, dihydroxyacetone phosphate (or glycerone phosphate) from glycolysis is used by the cytosolic enzyme glycerol-3-phosphate dehydrogenase [NAD(+)] to synthesize sn-glycerol 3-phosphate. Second, the mitochondrial outer membrane enzyme glycerol-3-phosphate acyltransferase esterifies an acyl-group to the sn-1 position of sn-glycerol 3-phosphate to form 1-acyl-sn-glycerol 3-phosphate (lysophosphatidic acid or LPA). Third, the enzyme 1-acyl-sn-glycerol-3-phosphate acyltransferase converts LPA into phosphatidic acid (PA or 1,2-diacyl-sn-glycerol 3-phosphate) by esterifying an acyl-group to the sn-2 position of the glycerol backbone. PA is then transferred to the inner mitochondrial membrane to continue cardiolipin synthesis. Fourth, magnesium-dependent phosphatidate cytidylyltransferase catalyzes the conversion of PA into CDP-diacylglycerol. Fifth, CDP-diacylglycerol--glycerol-3-phosphate 3-phosphatidyltransferase synthesizes phosphatidylglycerophosphate (PGP). Sixth, phosphatidylglycerophosphatase and protein-tyrosine phosphatase dephosphorylates PGP to form phosphatidylglycerol (PG). Last, cardiolipin synthase catalyzes the synthesis of cardiolipin by transferring a phosphatidyl group from a second CDP-diacylglycerol to PG. It requires a divalent metal cation cofactor.

References
PMID 16305752, PMID 16276094, PMID 19393038